A KEGG organism pathway
Organism: Lysinibacillus sp. PLM2 (Prokaryotes > Bacteria > Bacilli > Lysinibacillus) (part 1 of 2)
Genes are placed on KEGG's reference pathway by orthology. The organism may not use every step.

Reaction sequence 1
1. D-Fructose 6-phosphate + D-Glyceraldehyde 3-phosphate <=> D-Erythrose 4-phosphate + D-Xylulose 5-phosphate (R01067, EC 2.2.1.1). Catalysed by transketolase: MTP04_14430.
2. D-Erythrose 4-phosphate + D-Fructose 6-phosphate <=> Sedoheptulose 7-phosphate + D-Glyceraldehyde 3-phosphate. Sedoheptulose 7-phosphate + D-Glyceraldehyde 3-phosphate <=> D-Erythrose 4-phosphate + D-Fructose 6-phosphate (R08575, EC 2.2.1.2). Catalysed by transaldolase: tal (MTP04_07290).
3. Sedoheptulose 7-phosphate + D-Glyceraldehyde 3-phosphate <=> D-Ribose 5-phosphate + D-Xylulose 5-phosphate (R01641, EC 2.2.1.1). Catalysed by transketolase: MTP04_14430.
4. D-Xylulose 5-phosphate <=> D-Ribulose 5-phosphate. D-Ribulose 5-phosphate <=> D-Xylulose 5-phosphate (R01529, EC 5.1.3.1). Catalysed by ribulose-phosphate 3-epimerase: rpe (MTP04_12270).
5. D-Ribulose 5-phosphate <=> D-Ribose 5-phosphate. D-Ribose 5-phosphate <=> D-Ribulose 5-phosphate (R01056, EC 5.3.1.6). Catalysed by ribose 5-phosphate isomerase A: rpiA (MTP04_27810); ribose 5-phosphate isomerase B: ywlF (MTP04_07440).

Reaction sequence 2 (genes listed for only part of it)
1. CO2 + D-Ribulose 1,5-bisphosphate <=> 3-Phospho-D-glycerate. Reaction R00024. No gene is listed for this step.
2. 3-Phospho-D-glycerate <=> 3-Phospho-D-glyceroyl phosphate. ATP + 3-Phospho-D-glycerate <=> ADP + 3-Phospho-D-glyceroyl phosphate (R01512, EC 2.7.2.3). Catalysed by phosphoglycerate kinase: pgk (MTP04_30340).
3. 3-Phospho-D-glyceroyl phosphate <=> D-Glyceraldehyde 3-phosphate. D-Glyceraldehyde 3-phosphate + Orthophosphate + NAD+ <=> 3-Phospho-D-glyceroyl phosphate + NADH + H+ (R01061, EC 1.2.1.12, 1.2.1.59). Catalysed by glyceraldehyde 3-phosphate dehydrogenase (phosphorylating): gapA (MTP04_30350); glyceraldehyde-3-phosphate dehydrogenase (NAD(P)+) (phosphorylating): gap (MTP04_26910). Alternatively: D-Glyceraldehyde 3-phosphate + Orthophosphate + NADP+ <=> 3-Phospho-D-glyceroyl phosphate + NADPH + H+ (R01063, EC 1.2.1.59). Catalysed by glyceraldehyde-3-phosphate dehydrogenase (NAD(P)+) (phosphorylating): gap.
4. D-Glyceraldehyde 3-phosphate <=> Glycerone phosphate (R01015, EC 5.3.1.1). Catalysed by triosephosphate isomerase (TIM): tpiA (MTP04_30330).
5. D-Glyceraldehyde 3-phosphate + Glycerone phosphate <=> D-Fructose 1,6-bisphosphate. D-Fructose 1,6-bisphosphate <=> Glycerone phosphate + D-Glyceraldehyde 3-phosphate (R01068, EC 4.1.2.13). Catalysed by fructose-bisphosphate aldolase, class II: MTP04_07280, fbaA (MTP04_29570).
6. D-Fructose 1,6-bisphosphate <=> D-Fructose 6-phosphate. D-Fructose 1,6-bisphosphate + H2O <=> D-Fructose 6-phosphate + Orthophosphate (R00762, EC 3.1.3.11). Catalysed by fructose-1,6-bisphosphatase II: MTP04_07310.
7. D-Fructose 6-phosphate + D-Glyceraldehyde 3-phosphate <=> D-Erythrose 4-phosphate + D-Xylulose 5-phosphate. Reaction R01067 (MTP04_14430), as in step 1 of reaction sequence 1.
8. D-Erythrose 4-phosphate + Glycerone phosphate <=> Sedoheptulose 1,7-bisphosphate. Sedoheptulose 1,7-bisphosphate <=> Glycerone phosphate + D-Erythrose 4-phosphate (R01829, EC 4.1.2.13). Catalysed by fructose-bisphosphate aldolase, class II: MTP04_07280, fbaA.
9. From the product of step 7: D-Erythrose 4-phosphate + D-Fructose 6-phosphate <=> Sedoheptulose 7-phosphate + D-Glyceraldehyde 3-phosphate. Reaction R08575 (tal), as in step 2 of reaction sequence 1.
10. From the product of step 8: Sedoheptulose 1,7-bisphosphate <=> Sedoheptulose 7-phosphate. Reaction R01845. No gene is listed for this step.
11. Sedoheptulose 7-phosphate + D-Glyceraldehyde 3-phosphate <=> D-Ribose 5-phosphate + D-Xylulose 5-phosphate. Reaction R01641 (MTP04_14430), as in step 3 of reaction sequence 1.
12. D-Ribose 5-phosphate <=> D-Ribulose 5-phosphate. Reaction R01056 (rpiA, ywlF), as in step 5 of reaction sequence 1.
13. From the product of step 11: D-Xylulose 5-phosphate <=> D-Ribulose 5-phosphate. Reaction R01529 (rpe), as in step 4 of reaction sequence 1.
14. D-Ribulose 5-phosphate <=> D-Ribulose 1,5-bisphosphate. Reaction R01523. No gene is listed for this step.

Reaction sequence 3 (genes listed for only part of it)
1. Acetyl-CoA <=> Pyruvate. 2 Reduced ferredoxin + Acetyl-CoA + CO2 + 2 H+ <=> 2 Oxidized ferredoxin + Pyruvate + CoA (R01196, EC 1.2.7.11). Catalysed by 2-oxoglutarate/2-oxoacid ferredoxin oxidoreductase subunit alpha: porA (MTP04_13730); 2-oxoglutarate/2-oxoacid ferredoxin oxidoreductase subunit beta: MTP04_13740.
2. Pyruvate <=> Phosphoenolpyruvate. Reaction R00199 or R00206. No gene is listed for this step.
3. Phosphoenolpyruvate <=> Oxaloacetate. Reaction R00345. No gene is listed for this step.
- Alternative to steps 2-3: Pyruvate <=> Oxaloacetate. ATP + Pyruvate + HCO3- <=> ADP + Orthophosphate + Oxaloacetate (R00344, EC 6.4.1.1). Catalysed by pyruvate carboxylase: pyc (MTP04_11410).
4. Oxaloacetate <=> (S)-Malate. (S)-Malate + NAD+ <=> Oxaloacetate + NADH + H+ (R00342, EC 1.1.1.37). Catalysed by malate dehydrogenase: mdh (MTP04_27050).
5. (S)-Malate <=> Fumarate. (S)-Malate <=> Fumarate + H2O (R01082, EC 4.2.1.2). Catalysed by fumarate hydratase, class I: MTP04_32130; fumarate hydratase, class II: fumC (MTP04_01270).
6. Fumarate <=> Succinate. Quinone + Succinate <=> Hydroquinone + Fumarate (R02164, EC 1.3.5.1). Catalysed by succinate dehydrogenase flavoprotein subunit: sdhA (MTP04_26380); succinate dehydrogenase iron-sulfur subunit: sdhB (MTP04_26370); succinate dehydrogenase cytochrome b subunit: sdhC (MTP04_26390).
7. Succinate <=> Succinyl-CoA. ATP + Succinate + CoA <=> ADP + Orthophosphate + Succinyl-CoA (R00405, EC 6.2.1.5). Catalysed by succinyl-CoA synthetase alpha subunit: sucD (MTP04_12550); succinyl-CoA synthetase beta subunit: sucC (MTP04_12540).
8. Succinyl-CoA <=> 2-Oxoglutarate. 2 Reduced ferredoxin + Succinyl-CoA + CO2 + 2 H+ <=> 2 Oxidized ferredoxin + 2-Oxoglutarate + CoA (R01197, EC 1.2.7.11, 1.2.7.3). Catalysed by 2-oxoglutarate/2-oxoacid ferredoxin oxidoreductase subunit alpha: porA; 2-oxoglutarate/2-oxoacid ferredoxin oxidoreductase subunit beta: MTP04_13740.
9. 2-Oxoglutarate <=> Isocitrate. Isocitrate + NADP+ <=> 2-Oxoglutarate + CO2 + NADPH + H+ (R00267, EC 1.1.1.42). Catalysed by isocitrate dehydrogenase: MTP04_27060.
10. Isocitrate <=> cis-Aconitate. Isocitrate <=> cis-Aconitate + H2O (R01900, EC 4.2.1.3). Catalysed by aconitate hydratase: citB_1 (MTP04_18550), citB_2 (MTP04_29950).
11. cis-Aconitate <=> Citrate. Citrate <=> cis-Aconitate + H2O (R01325, EC 4.2.1.3). Catalysed by aconitate hydratase: citB_1, citB_2.
12. Citrate <=> (3S)-Citryl-CoA. Reaction R01322. No gene is listed for this step.
13. (3S)-Citryl-CoA <=> Oxaloacetate + Acetyl-CoA. Reaction R00354. No gene is listed for this step.

Reaction sequence 4 (genes listed for only part of it)
1. beta-D-Glucose 6-phosphate <=> D-Glucono-1,5-lactone 6-phosphate. Reaction R02736 or R10907. No gene is listed for this step.
2. D-Glucono-1,5-lactone 6-phosphate <=> 6-Phospho-D-gluconate. Reaction R02035. No gene is listed for this step.
3. 6-Phospho-D-gluconate <=> D-Ribulose 5-phosphate. 6-Phospho-D-gluconate + NADP+ <=> D-Ribulose 5-phosphate + CO2 + NADPH + H+ (R01528, EC 1.1.1.44). Catalysed by 6-phosphogluconate dehydrogenase: MTP04_27850. Alternatively: 6-Phospho-D-gluconate + NAD+ <=> D-Ribulose 5-phosphate + CO2 + NADH + H+ (R10221, EC 1.1.1.343). Catalysed by 6-phosphogluconate dehydrogenase: MTP04_27850.
4. D-Ribulose 5-phosphate <=> D-Xylulose 5-phosphate. Reaction R01529 (rpe), as in step 4 of reaction sequence 1.
5. From the product of step 3: D-Ribulose 5-phosphate <=> D-Ribose 5-phosphate. Reaction R01056 (rpiA, ywlF), as in step 5 of reaction sequence 1.
6. D-Ribose 5-phosphate + D-Xylulose 5-phosphate <=> Sedoheptulose 7-phosphate + D-Glyceraldehyde 3-phosphate. Reaction R01641 (MTP04_14430), as in step 3 of reaction sequence 1.
7. Sedoheptulose 7-phosphate + D-Glyceraldehyde 3-phosphate <=> D-Erythrose 4-phosphate + D-Fructose 6-phosphate. Reaction R08575 (tal), as in step 2 of reaction sequence 1.
8. D-Erythrose 4-phosphate + D-Xylulose 5-phosphate <=> D-Fructose 6-phosphate + D-Glyceraldehyde 3-phosphate. Reaction R01067 (MTP04_14430), as in step 1 of reaction sequence 1.
9. D-Fructose 6-phosphate <=> alpha-D-Glucose 6-phosphate. alpha-D-Glucose 6-phosphate <=> D-Fructose 6-phosphate (R13199, EC 5.3.1.9). Catalysed by glucose-6-phosphate isomerase: pgi (MTP04_09750).
10. alpha-D-Glucose 6-phosphate <=> beta-D-Glucose 6-phosphate (R02739, EC 5.3.1.9). Catalysed by glucose-6-phosphate isomerase: pgi.

Reaction sequence 5 (genes listed for only part of it)
1. D-Gluconic acid <=> 2-Dehydro-3-deoxy-D-gluconate. Reaction R01538. No gene is listed for this step.
2. 2-Dehydro-3-deoxy-D-gluconate <=> 2-Dehydro-3-deoxy-6-phospho-D-gluconate. ATP + 2-Dehydro-3-deoxy-D-gluconate <=> ADP + 2-Dehydro-3-deoxy-6-phospho-D-gluconate (R01541, EC 2.7.1.45). Catalysed by 2-dehydro-3-deoxygluconokinase: MTP04_27840.
3. 2-Dehydro-3-deoxy-6-phospho-D-gluconate <=> D-Glyceraldehyde 3-phosphate + Pyruvate (R05605, EC 4.1.2.14). Catalysed by 2-dehydro-3-deoxyphosphogluconate aldolase / (4S)-4-hydroxy-2-oxoglutarate aldolase: MTP04_27830.
4. D-Glyceraldehyde 3-phosphate <=> 3-Phospho-D-glyceroyl phosphate. Reaction R01061 (gapA, gap), as in step 3 of reaction sequence 2. Alternatively: Reaction R01063 (gap), as in step 3 of reaction sequence 2.
5. 3-Phospho-D-glyceroyl phosphate <=> 3-Phospho-D-glycerate. Reaction R01512 (pgk), as in step 2 of reaction sequence 2.

Reaction sequence 6 (genes listed for only part of it)
1. Oxaloacetate + Propanoyl-CoA <=> 2-Methylcitrate. 2-Methylcitrate + CoA <=> Propanoyl-CoA + Oxaloacetate + H2O (R00931, EC 2.3.3.5). Catalysed by 2-methylcitrate synthase: citZ (MTP04_27070).
2. 2-Methylcitrate <=> 2-Methyl-trans-aconitate. Reaction R11263. No gene is listed for this step.
3. 2-Methyl-trans-aconitate <=> (Z)-But-2-ene-1,2,3-tricarboxylate. Reaction R11264. No gene is listed for this step.
4. (Z)-But-2-ene-1,2,3-tricarboxylate <=> (2S,3R)-3-Hydroxybutane-1,2,3-tricarboxylate. (2S,3R)-3-Hydroxybutane-1,2,3-tricarboxylate <=> (Z)-But-2-ene-1,2,3-tricarboxylate + H2O (R04425, EC 4.2.1.99). Catalysed by aconitate hydratase A / 2-methylisocitrate dehydratase: citB_1, citB_2.
5. (2S,3R)-3-Hydroxybutane-1,2,3-tricarboxylate <=> Succinate. (2S,3R)-3-Hydroxybutane-1,2,3-tricarboxylate <=> Pyruvate + Succinate (R00409, EC 4.1.3.30). Catalysed by isocitrate/methylisocitrate lyase: MTP04_00890; methylisocitrate lyase: prpB (MTP04_29910).
6. Succinate <=> Fumarate. Reaction R02164 (sdhA, sdhB, sdhC), as in step 6 of reaction sequence 3.
7. Fumarate <=> (S)-Malate. Reaction R01082 (MTP04_32130, fumC), as in step 5 of reaction sequence 3.
8. (S)-Malate <=> Oxaloacetate. Reaction R00342 (mdh), as in step 4 of reaction sequence 3. Alternatively: (S)-Malate + Quinone <=> Oxaloacetate + Hydroquinone (R00361, EC 1.1.5.4). Catalysed by malate dehydrogenase (quinone): mqo (MTP04_19210).

Further reactions
- Acetyl-CoA <=> Malonyl-CoA. ATP + Acetyl-CoA + HCO3- <=> ADP + Orthophosphate + Malonyl-CoA (R00742, EC 6.4.1.2). Catalysed by acetyl-CoA carboxylase, biotin carboxylase subunit: accC_1 (MTP04_20920), accC_2 (MTP04_21970); acetyl-CoA carboxylase carboxyl transferase subunit alpha: accA (MTP04_27120); acetyl-CoA carboxylase carboxyl transferase subunit beta: accB_3 (MTP04_27130); acetyl-CoA carboxylase biotin carboxyl carrier protein: accB_1 (MTP04_20910), accB_2 (MTP04_21980).
- Propenoyl-CoA <=> Propanoyl-CoA. Propanoyl-CoA + NADP+ <=> Propenoyl-CoA + NADPH + H+ (R00919, EC 1.3.1.-). Catalysed by acrylyl-CoA reductase (NADPH): yhfP (MTP04_05770).
- Propanoyl-CoA <=> (S)-Methylmalonyl-CoA. ATP + Propanoyl-CoA + HCO3- <=> ADP + Orthophosphate + (S)-Methylmalonyl-CoA (R01859, EC 6.4.1.3). Catalysed by propionyl-CoA carboxylase beta subunit: MTP04_21640.
- (S)-Methylmalonyl-CoA <=> (R)-Methylmalonyl-CoA. (R)-Methylmalonyl-CoA <=> (S)-Methylmalonyl-CoA (R02765, EC 5.1.99.1). Catalysed by methylmalonyl-CoA/ethylmalonyl-CoA epimerase: MTP04_21650.
- (R)-Methylmalonyl-CoA <=> Succinyl-CoA (R00833, EC 5.4.99.2). Catalysed by methylmalonyl-CoA mutase: MTP04_21690, mcm2 (MTP04_21700).
- Crotonoyl-CoA <=> (S)-3-Hydroxybutanoyl-CoA. (S)-3-Hydroxybutanoyl-CoA <=> Crotonoyl-CoA + H2O (R03026, EC 4.2.1.17). Catalysed by enoyl-CoA hydratase: phaB (MTP04_26490).
- (S)-3-Hydroxybutanoyl-CoA <=> Acetoacetyl-CoA. (S)-3-Hydroxybutanoyl-CoA + NAD+ <=> Acetoacetyl-CoA + NADH + H+ (R01975, EC 1.1.1.35). Catalysed by 3-hydroxyacyl-CoA dehydrogenase: MTP04_28950.
- Acetoacetyl-CoA <=> Acetyl-CoA. 2 Acetyl-CoA <=> CoA + Acetoacetyl-CoA (R00238, EC 2.3.1.16, 2.3.1.9). Catalysed by acetyl-CoA C-acetyltransferase: atoB (MTP04_07180), MTP04_23220; acetyl-CoA acyltransferase: MTP04_28940.
- Catechol <=> 2-Hydroxymuconate semialdehyde. Catechol + Oxygen <=> 2-Hydroxymuconate semialdehyde (R00816, EC 1.13.11.2). Catalysed by catechol 2,3-dioxygenase: catE (MTP04_31220).
- 2-Hydroxymuconate <=> gamma-Oxalocrotonate (R03966, EC 5.3.2.6). Catalysed by 4-oxalocrotonate tautomerase: MTP04_05850, MTP04_06930, MTP04_28970.
- 4-Methylcatechol <=> 2-Hydroxy-5-methyl-cis,cis-muconic semialdehyde. 4-Methylcatechol + Oxygen <=> 2-Hydroxy-5-methyl-cis,cis-muconic semialdehyde (R05295, EC 1.13.11.2). Catalysed by catechol 2,3-dioxygenase: catE.
- 2-Hydroxy-5-methyl-cis,cis-muconate <=> 2-Oxo-5-methyl-cis-muconate (R05389, EC 5.3.2.6). Catalysed by 4-oxalocrotonate tautomerase: MTP04_05850, MTP04_06930, MTP04_28970.
- (2S)-Ethylmalonyl-CoA <=> (2R)-Ethylmalonyl-CoA (R09979, EC 5.1.99.1). Catalysed by methylmalonyl-CoA/ethylmalonyl-CoA epimerase: MTP04_21650.
- Oxaloacetate + Acetyl-CoA <=> Citrate. Citrate + CoA <=> Acetyl-CoA + H2O + Oxaloacetate (R00351, EC 2.3.3.1, 2.3.3.5). Catalysed by citrate synthase: citZ.
- Isocitrate <=> Oxalosuccinate. Isocitrate + NADP+ <=> Oxalosuccinate + NADPH + H+ (R01899, EC 1.1.1.42). Catalysed by isocitrate dehydrogenase: MTP04_27060.
- Oxalosuccinate <=> 2-Oxoglutarate. Oxalosuccinate <=> 2-Oxoglutarate + CO2 (R00268, EC 1.1.1.42). Catalysed by isocitrate dehydrogenase: MTP04_27060.
- 2-Oxoglutarate <=> L-Glutamate. L-Glutamate + NADP+ + H2O <=> 2-Oxoglutarate + Ammonia + NADPH + H+ (R00248, EC 1.4.1.13, 1.4.1.4). Catalysed by glutamate dehydrogenase (NADP+): MTP04_15750; glutamate synthase (NADPH) large chain: gltA (MTP04_28840); glutamate synthase (NADPH) small chain: gltB (MTP04_28830).
- Glycine <=> L-Serine. 5,10-Methylenetetrahydrofolate + Glycine + H2O <=> Tetrahydrofolate + L-Serine (R00945, EC 2.1.2.1). Catalysed by glycine hydroxymethyltransferase: glyA (MTP04_07460).
- Hydroxypyruvate <=> D-Glycerate. D-Glycerate + NAD+ <=> Hydroxypyruvate + NADH + H+ (R01388, EC 1.1.1.81). Catalysed by glyoxylate/hydroxypyruvate/2-ketogluconate reductase: MTP04_26430.
- D-Glycerate <=> 2-Phospho-D-glycerate. D-Glycerate + ATP <=> 2-Phospho-D-glycerate + ADP (R08572, EC 2.7.1.165). Catalysed by glycerate 2-kinase: glxK (MTP04_17550).
- 2-Phospho-D-glycerate <=> Phosphoenolpyruvate. 2-Phospho-D-glycerate <=> Phosphoenolpyruvate + H2O (R00658, EC 4.2.1.11). Catalysed by enolase 1/2/3: eno (MTP04_30310).
- (3S)-3-Hydroxyadipyl-CoA <=> 3-Oxoadipyl-CoA. (3S)-3-Hydroxyadipyl-CoA + NAD+ <=> 3-Oxoadipyl-CoA + NADH + H+ (R06941, EC 1.1.1.157). Catalysed by 3-hydroxybutyryl-CoA dehydrogenase: MTP04_04940, hbd (MTP04_07190).
- 3-Oxoadipyl-CoA <=> Succinyl-CoA. Succinyl-CoA + Acetyl-CoA <=> CoA + 3-Oxoadipyl-CoA (R00829, EC 2.3.1.16). Catalysed by acetyl-CoA acyltransferase: MTP04_28940.
- Acetate <=> Acetyl-CoA. ATP + Acetate + CoA <=> AMP + Diphosphate + Acetyl-CoA (R00235, EC 6.2.1.1). Catalysed by acetyl-CoA synthetase: acsA_1 (MTP04_27330), acsA_2 (MTP04_27510).
- 10-Formyltetrahydrofolate <=> 5,10-Methenyltetrahydrofolate. 5,10-Methenyltetrahydrofolate + H2O <=> 10-Formyltetrahydrofolate + H+ (R01655, EC 3.5.4.9). Catalysed by methylenetetrahydrofolate dehydrogenase (NADP+) / methenyltetrahydrofolate cyclohydrolase: folD (MTP04_21920).
- 5,10-Methenyltetrahydrofolate <=> 5,10-Methylenetetrahydrofolate. 5,10-Methylenetetrahydrofolate + NADP+ <=> 5,10-Methenyltetrahydrofolate + NADPH (R01220, EC 1.5.1.5). Catalysed by methylenetetrahydrofolate dehydrogenase (NADP+) / methenyltetrahydrofolate cyclohydrolase: folD.
- 5,10-Methylenetetrahydrofolate <=> 5-Methyltetrahydrofolate. 5-Methyltetrahydrofolate + NAD+ <=> 5,10-Methylenetetrahydrofolate + NADH + H+ (R07168, EC 1.5.1.54). Catalysed by methionine synthase / methylenetetrahydrofolate reductase (NADH): yitJ (MTP04_34720).
- (2R)-3-Sulfolactate <=> 3-Sulfopyruvate. (2R)-3-Sulfolactate + NAD+ <=> 3-Sulfopyruvate + NADH + H+ (R07136, EC 1.1.1.37). Catalysed by malate dehydrogenase: mdh.
- D-Galactonate <=> 2-Dehydro-3-deoxy-D-galactonate. D-Galactonate <=> 2-Dehydro-3-deoxy-D-galactonate + H2O (R03033, EC 4.2.1.6). Catalysed by galactonate dehydratase: MTP04_27820.
- L-Aspartate <=> 4-Phospho-L-aspartate. ATP + L-Aspartate <=> ADP + 4-Phospho-L-aspartate (R00480, EC 2.7.2.4). Catalysed by aspartate kinase: MTP04_16540, dapG (MTP04_26410).
- 4-Phospho-L-aspartate <=> L-Aspartate 4-semialdehyde. L-Aspartate 4-semialdehyde + Orthophosphate + NADP+ <=> 4-Phospho-L-aspartate + NADPH + H+ (R02291, EC 1.2.1.11). Catalysed by aspartate-semialdehyde dehydrogenase: asd (MTP04_13290).
- 3-Oxopropanoate <=> Acetyl-CoA. 3-Oxopropanoate + CoA + NAD+ <=> Acetyl-CoA + CO2 + NADH + H+ (R00705, EC 1.2.1.18, 1.2.1.27). Catalysed by malonate-semialdehyde dehydrogenase (acetylating) / methylmalonate-semialdehyde dehydrogenase: iolA2_1 (MTP04_29600), iolA2_2 (MTP04_36640).
- 3-Oxopropanoate <=> Acetyl-CoA. 3-Oxopropanoate + CoA + NADP+ <=> Acetyl-CoA + CO2 + NADPH + H+ (R00706, EC 1.2.1.18). Catalysed by malonate-semialdehyde dehydrogenase (acetylating) / methylmalonate-semialdehyde dehydrogenase: iolA2_1, iolA2_2.
- D-Fructose 6-phosphate <=> D-Fructose 1,6-bisphosphate. ATP + D-Fructose 6-phosphate <=> ADP + D-Fructose 1,6-bisphosphate (R00756, EC 2.7.1.11). Catalysed by 6-phosphofructokinase 1: pfkA (MTP04_27110).
- Oxaloacetate <=> Phosphoenolpyruvate. ATP + Oxaloacetate <=> ADP + Phosphoenolpyruvate + CO2 (R00341, EC 4.1.1.49). Catalysed by phosphoenolpyruvate carboxykinase (ATP): pckA (MTP04_28110).
- Ectoine <=> N(alpha)-Acetyl-L-2,4-diaminobutyrate. Ectoine + H2O <=> N(alpha)-Acetyl-L-2,4-diaminobutyrate (R09800, EC 3.5.4.44). Catalysed by ectoine hydrolase: MTP04_21330.
- Thiosulfate <=> Tetrathionate. 2 Thiosulfate + Decylubiquinone <=> Tetrathionate + Decylubiquinol (R07177, EC 1.8.5.2). Catalysed by thiosulfate dehydrogenase (quinone) large subunit: MTP04_16550.
- Acetaldehyde <=> Acetate. Acetaldehyde + NAD+ + H2O <=> Acetate + NADH + H+ (R00710, EC 1.2.1.3). Catalysed by aldehyde dehydrogenase (NAD+): MTP04_08020.
- Acetaldehyde <=> Acetate. Acetaldehyde + NADP+ + H2O <=> Acetate + NADPH + H+ (R00711, EC 1.2.1.-). Catalysed by aldehyde dehydrogenase: aldA_1 (MTP04_03990), aldA_3 (MTP04_38330).
- Glycolaldehyde <=> Glycolate. Glycolaldehyde + NAD+ + H2O <=> Glycolate + NADH + H+ (R01333, EC 1.2.1.21). Catalysed by lactaldehyde dehydrogenase / glycolaldehyde dehydrogenase: aldA_2 (MTP04_08070).
- Glycolate <=> Glyoxylate. Glycolate + NADP+ <=> Glyoxylate + NADPH + H+ (R00465, EC 1.1.1.79). Catalysed by glyoxylate/hydroxypyruvate/2-ketogluconate reductase: MTP04_26430.
- Glycolate <=> Glyoxylate. Glycolate + Oxygen <=> Glyoxylate + Hydrogen peroxide (R00475, EC 1.1.3.15). Catalysed by glycolate dehydrogenase FAD-linked subunit: glcD (MTP04_23310); glycolate dehydrogenase iron-sulfur subunit: glcF (MTP04_23300).
- Glycolate <=> Glyoxylate. Glycolate + Acceptor <=> Glyoxylate + Reduced acceptor (R00476, EC 1.1.99.14). Catalysed by glycolate dehydrogenase FAD-linked subunit: glcD; glycolate dehydrogenase iron-sulfur subunit: glcF.
- Succinate <=> Succinyl-CoA. Succinyl-CoA + Acetate <=> Acetyl-CoA + Succinate (R10343, EC 2.8.3.18). Catalysed by succinyl-CoA:acetate CoA-transferase: MTP04_19170, MTP04_35560.
- (S)-Malate <=> Glyoxylate. (S)-Malate + CoA <=> Acetyl-CoA + H2O + Glyoxylate (R00472, EC 2.3.3.9). Catalysed by malate synthase: aceB (MTP04_00900).
- Pyruvate <=> Phosphoenolpyruvate. ATP + Pyruvate <=> ADP + Phosphoenolpyruvate (R00200, EC 2.7.1.40). Catalysed by pyruvate kinase: pyk (MTP04_27100).
- Pyruvate <=> Acetyl-CoA. Pyruvate + CoA + NAD+ <=> Acetyl-CoA + CO2 + NADH + H+ (R00209, EC 1.2.1.104). Catalysed by pyruvate dehydrogenase E1 component subunit alpha: pdhA (MTP04_11170); pyruvate dehydrogenase E1 component subunit beta: pdhB (MTP04_11180); dihydrolipoyl dehydrogenase: pdhD (MTP04_11200), MTP04_21740; pyruvate dehydrogenase E2 component (dihydrolipoyllysine-residue acetyltransferase): pdhC (MTP04_11190).
- Pyruvate + Succinate semialdehyde <=> 2,4-Dihydroxyhept-2-enedioate. Succinate semialdehyde + Pyruvate <=> 2,4-Dihydroxyhept-2-enedioate (R01647, EC 4.1.2.52). Catalysed by 4-hydroxy-2-oxoheptanedioate aldolase: hpcH (MTP04_32890).
- (S)-3-Hydroxybutanoyl-CoA <=> Acetoacetyl-CoA. (S)-3-Hydroxybutanoyl-CoA + NADP+ <=> Acetoacetyl-CoA + NADPH + H+ (R01976, EC 1.1.1.157). Catalysed by 3-hydroxybutyryl-CoA dehydrogenase: MTP04_04940, hbd.

This pathway is Microbial metabolism in diverse environments - Lysinibacillus sp. PLM2.
KEGG pathway lyp01120
Class: Pathway map
